Cardiolipin Biosynthesis CL(i-13:0/16:0/i-22:0/i-24:0) (SMP0315575)

Organism: Mus musculus
Category: Metabolite Pathway / Metabolic

Summary:
Cardiolipin (CL) is an important component of the inner mitochondrial membrane where it constitutes about 20% of the total lipid composition. It is essential for the optimal function of numerous enzymes that are involved in mitochondrial energy metabolism (Wikipedia). Cardiolipin biosynthesis occurs mainly in the mitochondria, but there also exists an alternative synthesis route for CDP-diacylglycerol that takes place in the endoplasmic reticulum. This second route may supplement this pathway. All membrane-localized enzymes are coloured dark green in the image. First, dihydroxyacetone phosphate (or glycerone phosphate) from glycolysis is used by the cytosolic enzyme glycerol-3-phosphate dehydrogenase [NAD(+)] to synthesize sn-glycerol 3-phosphate. Second, the mitochondrial outer membrane enzyme glycerol-3-phosphate acyltransferase esterifies an acyl-group to the sn-1 position of sn-glycerol 3-phosphate to form 1-acyl-sn-glycerol 3-phosphate (lysophosphatidic acid or LPA). Third, the enzyme 1-acyl-sn-glycerol-3-phosphate acyltransferase converts LPA into phosphatidic acid (PA or 1,2-diacyl-sn-glycerol 3-phosphate) by esterifying an acyl-group to the sn-2 position of the glycerol backbone. PA is then transferred to the inner mitochondrial membrane to continue cardiolipin synthesis. Fourth, magnesium-dependent phosphatidate cytidylyltransferase catalyzes the conversion of PA into CDP-diacylglycerol. Fifth, CDP-diacylglycerol--glycerol-3-phosphate 3-phosphatidyltransferase synthesizes phosphatidylglycerophosphate (PGP). Sixth, phosphatidylglycerophosphatase and protein-tyrosine phosphatase dephosphorylates PGP to form phosphatidylglycerol (PG). Last, cardiolipin synthase catalyzes the synthesis of cardiolipin by transferring a phosphatidyl group from a second CDP-diacylglycerol to PG. It requires a divalent metal cation cofactor.

References:
PMID 3027100, PMID 3755721, PMID 3015943, PMID 1721057, PMID 16682971, PMID 16141072